Fatty acid degradation in Synechocystis sp. PCC 6803
Subsystem of Path2Models BMID000000142211, a genome-scale metabolic model of Synechocystis sp. PCC 6803. It holds 5 reactions and 7 genes.
The model assigns no subsystems; reactions are grouped by the KEGG pathway of their KEGG reaction, so a group may be only a fragment of its pathway. Arrows are two-way because the pipeline did not curate directions.

1. butanoyl-CoA:acetyl-CoA C-butanoyltransferase, EC 2.3.1.155, 2.3.1.16, 2.3.1.9
   CoA + 3-oxohexanoyl-CoA <-> acetyl-CoA(4-) + butanoyl-CoA  (intracellular)
   Genes: SYNGTS_1306
   KEGG R01177

2. Acetyl-CoA:acetyl-CoA C-acetyltransferase, EC 2.3.1.16, 2.3.1.9
   CoA + acetoacetyl-CoA(4-) <-> 2 acetyl-CoA(4-)  (intracellular)
   Genes: SYNGTS_1306
   KEGG R00238

3. Palmitate:CoA ligase (AMP-forming), EC 6.2.1.12, 6.2.1.3
   diphosphate(3-) + AMP + palmitoyl-CoA <-> palmitate + CoA + ATP  (intracellular)
   Genes: SYNGTS_0448 or MetaCyc_GJOT_454_MONOMER
   KEGG R01280

4. primary_alcohol:NAD+ oxidoreductase, EC 1.1.1.1, 1.1.1.71
   H(+) + NADH(2-) + aldehyde <-> NAD(+) + a primary alcohol  (intracellular)
   Genes: SYNGTS_0589 or MetaCyc_GJOT_1851_MONOMER or MetaCyc_GJOT_3191_MONOMER
   KEGG R00623, R07326

5. Aldehyde:NAD+ oxidoreductase, EC 1.2.1.3, 1.2.1.5
   H2O + aldehyde + NAD(+) <-> 2 H(+) + NADH(2-) + fatty acid anion  (intracellular)
   Genes: MetaCyc_GJOT_2647_MONOMER
   KEGG R00538, R00631